Pathway: Metabolic pathways - Corynebacterium provencense (part 1 of 6)
KEGG pathway cpre01100
Organism: Corynebacterium provencense (Prokaryotes > Bacteria > Actinomycetota > Corynebacterium)
Derived from the reference map by orthology, which does not show that the pathway is active here.
Class: Pathway map

Fatty acid biosynthesis, elongation (module M00083, complete in this genome)
(1) Acetyl-[acyl-carrier protein] + Malonyl-[acyl-carrier protein] <=> Acetoacetyl-[acp]. Acetyl-[acyl-carrier protein] + Malonyl-[acyl-carrier protein] <=> Acetoacetyl-[acp] + CO2 + Acyl-carrier protein (R04355, EC 2.3.1.-). Catalysed by fatty acid synthase, bacteria type: fabY (Csp1_04230).
(2) Acetoacetyl-[acp] <=> (3R)-3-Hydroxybutanoyl-[acyl-carrier protein]. (3R)-3-Hydroxybutanoyl-[acyl-carrier protein] + NADP+ <=> Acetoacetyl-[acp] + NADPH + H+ (R04533, EC 1.1.1.100, 2.3.1.-). Catalysed by 3-oxoacyl-[acyl-carrier protein] reductase: fabG_1 (Csp1_00370), fabG_2 (Csp1_00380), fabG_4 (Csp1_10720), fabG_5 (Csp1_15470), fabG_8 (Csp1_26660); fatty acid synthase, bacteria type: fabY.
(3) (3R)-3-Hydroxybutanoyl-[acyl-carrier protein] <=> But-2-enoyl-[acyl-carrier protein]. (3R)-3-Hydroxybutanoyl-[acyl-carrier protein] <=> But-2-enoyl-[acyl-carrier protein] + H2O (R04428, EC 2.3.1.-). Catalysed by fatty acid synthase, bacteria type: fabY.
(4) But-2-enoyl-[acyl-carrier protein] <=> Butyryl-[acp]. Butyryl-[acp] + NAD+ <=> But-2-enoyl-[acyl-carrier protein] + NADH + H+ (R04429, EC 2.3.1.-). Catalysed by fatty acid synthase, bacteria type: fabY.
(5) Butyryl-[acp] + Malonyl-[acyl-carrier protein] <=> 3-Oxohexanoyl-[acp]. Butyryl-[acp] + Malonyl-[acyl-carrier protein] <=> 3-Oxohexanoyl-[acp] + CO2 + Acyl-carrier protein (R04952, EC 2.3.1.-). Catalysed by fatty acid synthase, bacteria type: fabY.
(6) 3-Oxohexanoyl-[acp] <=> (3R)-3-Hydroxyhexanoyl-[acyl-carrier protein]. (3R)-3-Hydroxyhexanoyl-[acyl-carrier protein] + NADP+ <=> 3-Oxohexanoyl-[acp] + NADPH + H+ (R04953, EC 1.1.1.100, 2.3.1.-). Catalysed by 3-oxoacyl-[acyl-carrier protein] reductase: fabG_1, fabG_2, fabG_4, fabG_5, fabG_8; fatty acid synthase, bacteria type: fabY.
(7) (3R)-3-Hydroxyhexanoyl-[acyl-carrier protein] <=> trans-Hex-2-enoyl-[acp]. (3R)-3-Hydroxyhexanoyl-[acyl-carrier protein] <=> trans-Hex-2-enoyl-[acp] + H2O (R04954, EC 2.3.1.-). Catalysed by fatty acid synthase, bacteria type: fabY.
(8) trans-Hex-2-enoyl-[acp] <=> Hexanoyl-[acp]. Hexanoyl-[acp] + NAD+ <=> trans-Hex-2-enoyl-[acp] + NADH + H+ (R04955, EC 2.3.1.-). Catalysed by fatty acid synthase, bacteria type: fabY.
(9) Hexanoyl-[acp] + Malonyl-[acyl-carrier protein] <=> 3-Oxooctanoyl-[acp]. Hexanoyl-[acp] + Malonyl-[acyl-carrier protein] <=> 3-Oxooctanoyl-[acp] + CO2 + Acyl-carrier protein (R04957, EC 2.3.1.-). Catalysed by fatty acid synthase, bacteria type: fabY.
(10) 3-Oxooctanoyl-[acp] <=> (3R)-3-Hydroxyoctanoyl-[acyl-carrier protein]. (3R)-3-Hydroxyoctanoyl-[acyl-carrier protein] + NADP+ <=> 3-Oxooctanoyl-[acp] + NADPH + H+ (R04536, EC 1.1.1.100, 2.3.1.-). Catalysed by 3-oxoacyl-[acyl-carrier protein] reductase: fabG_1, fabG_2, fabG_4, fabG_5, fabG_8; fatty acid synthase, bacteria type: fabY.
(11) (3R)-3-Hydroxyoctanoyl-[acyl-carrier protein] <=> trans-Oct-2-enoyl-[acp]. (3R)-3-Hydroxyoctanoyl-[acyl-carrier protein] <=> trans-Oct-2-enoyl-[acp] + H2O (R04537, EC 2.3.1.-). Catalysed by fatty acid synthase, bacteria type: fabY.
(12) trans-Oct-2-enoyl-[acp] <=> Octanoyl-[acp]. Octanoyl-[acp] + NAD+ <=> trans-Oct-2-enoyl-[acp] + NADH + H+ (R04958, EC 2.3.1.-). Catalysed by fatty acid synthase, bacteria type: fabY.
(13) Octanoyl-[acp] + Malonyl-[acyl-carrier protein] <=> 3-Oxodecanoyl-[acp]. Octanoyl-[acp] + Malonyl-[acyl-carrier protein] <=> 3-Oxodecanoyl-[acp] + CO2 + Acyl-carrier protein (R04960, EC 2.3.1.-). Catalysed by fatty acid synthase, bacteria type: fabY.
(14) 3-Oxodecanoyl-[acp] <=> (3R)-3-Hydroxydecanoyl-[acyl-carrier protein]. (3R)-3-Hydroxydecanoyl-[acyl-carrier protein] + NADP+ <=> 3-Oxodecanoyl-[acp] + NADPH (R04534, EC 1.1.1.100, 2.3.1.-). Catalysed by 3-oxoacyl-[acyl-carrier protein] reductase: fabG_1, fabG_2, fabG_4, fabG_5, fabG_8; fatty acid synthase, bacteria type: fabY.
(15) (3R)-3-Hydroxydecanoyl-[acyl-carrier protein] <=> trans-Dec-2-enoyl-[acp]. (3R)-3-Hydroxydecanoyl-[acyl-carrier protein] <=> trans-Dec-2-enoyl-[acp] + H2O (R04535, EC 2.3.1.-). Catalysed by fatty acid synthase, bacteria type: fabY.
(16) trans-Dec-2-enoyl-[acp] <=> Decanoyl-[acp]. Decanoyl-[acp] + NAD+ <=> trans-Dec-2-enoyl-[acp] + NADH + H+ (R04961, EC 2.3.1.-). Catalysed by fatty acid synthase, bacteria type: fabY.
(17) Decanoyl-[acp] + Malonyl-[acyl-carrier protein] <=> 3-Oxododecanoyl-[acp]. Decanoyl-[acp] + Malonyl-[acyl-carrier protein] <=> 3-Oxododecanoyl-[acp] + CO2 + Acyl-carrier protein (R04963, EC 2.3.1.-). Catalysed by fatty acid synthase, bacteria type: fabY.
(18) 3-Oxododecanoyl-[acp] <=> (3R)-3-Hydroxydodecanoyl-[acyl-carrier protein]. (3R)-3-Hydroxydodecanoyl-[acyl-carrier protein] + NADP+ <=> 3-Oxododecanoyl-[acp] + NADPH + H+ (R04964, EC 1.1.1.100, 2.3.1.-). Catalysed by 3-oxoacyl-[acyl-carrier protein] reductase: fabG_1, fabG_2, fabG_4, fabG_5, fabG_8; fatty acid synthase, bacteria type: fabY.
(19) (3R)-3-Hydroxydodecanoyl-[acyl-carrier protein] <=> trans-Dodec-2-enoyl-[acp]. (3R)-3-Hydroxydodecanoyl-[acyl-carrier protein] <=> trans-Dodec-2-enoyl-[acp] + H2O (R04965, EC 2.3.1.-). Catalysed by fatty acid synthase, bacteria type: fabY.
(20) trans-Dodec-2-enoyl-[acp] <=> Dodecanoyl-[acyl-carrier protein]. Dodecanoyl-[acyl-carrier protein] + NAD+ <=> trans-Dodec-2-enoyl-[acp] + NADH + H+ (R04724, EC 2.3.1.-). Catalysed by fatty acid synthase, bacteria type: fabY.
(21) Dodecanoyl-[acyl-carrier protein] + Malonyl-[acyl-carrier protein] <=> 3-Oxotetradecanoyl-[acp]. Dodecanoyl-[acyl-carrier protein] + Malonyl-[acyl-carrier protein] <=> 3-Oxotetradecanoyl-[acp] + CO2 + Acyl-carrier protein (R04726, EC 2.3.1.-). Catalysed by fatty acid synthase, bacteria type: fabY.
(22) 3-Oxotetradecanoyl-[acp] <=> (3R)-3-Hydroxytetradecanoyl-[acyl-carrier protein]. (3R)-3-Hydroxytetradecanoyl-[acyl-carrier protein] + NADP+ <=> 3-Oxotetradecanoyl-[acp] + NADPH + H+ (R04566, EC 1.1.1.100, 2.3.1.-). Catalysed by 3-oxoacyl-[acyl-carrier protein] reductase: fabG_1, fabG_2, fabG_4, fabG_5, fabG_8; fatty acid synthase, bacteria type: fabY.
(23) (3R)-3-Hydroxytetradecanoyl-[acyl-carrier protein] <=> trans-Tetradec-2-enoyl-[acp]. (3R)-3-Hydroxytetradecanoyl-[acyl-carrier protein] <=> trans-Tetradec-2-enoyl-[acp] + H2O (R04568, EC 2.3.1.-). Catalysed by fatty acid synthase, bacteria type: fabY.
(24) trans-Tetradec-2-enoyl-[acp] <=> Tetradecanoyl-[acp]. Tetradecanoyl-[acp] + NAD+ <=> trans-Tetradec-2-enoyl-[acp] + NADH + H+ (R04966, EC 2.3.1.-). Catalysed by fatty acid synthase, bacteria type: fabY.
(25) Tetradecanoyl-[acp] + Malonyl-[acyl-carrier protein] <=> 3-Oxohexadecanoyl-[acp]. Tetradecanoyl-[acp] + Malonyl-[acyl-carrier protein] <=> 3-Oxohexadecanoyl-[acp] + CO2 + Acyl-carrier protein (R04968, EC 2.3.1.-). Catalysed by fatty acid synthase, bacteria type: fabY.
(26) 3-Oxohexadecanoyl-[acp] <=> (3R)-3-Hydroxypalmitoyl-[acyl-carrier protein]. (3R)-3-Hydroxypalmitoyl-[acyl-carrier protein] + NADP+ <=> 3-Oxohexadecanoyl-[acp] + NADPH + H+ (R04543, EC 1.1.1.100, 2.3.1.-). Catalysed by 3-oxoacyl-[acyl-carrier protein] reductase: fabG_1, fabG_2, fabG_4, fabG_5, fabG_8; fatty acid synthase, bacteria type: fabY.
(27) (3R)-3-Hydroxypalmitoyl-[acyl-carrier protein] <=> trans-Hexadec-2-enoyl-[acp]. (3R)-3-Hydroxypalmitoyl-[acyl-carrier protein] <=> trans-Hexadec-2-enoyl-[acp] + H2O (R04544, EC 2.3.1.-). Catalysed by fatty acid synthase, bacteria type: fabY.
(28) trans-Hexadec-2-enoyl-[acp] <=> Hexadecanoyl-[acp]. Hexadecanoyl-[acp] + NAD+ <=> trans-Hexadec-2-enoyl-[acp] + NADH + H+ (R04969, EC 2.3.1.-). Catalysed by fatty acid synthase, bacteria type: fabY.

Citrate cycle (TCA cycle, Krebs cycle) (module M00009, complete in this genome)
(1) Acetyl-CoA + Oxaloacetate <=> Citrate. Citrate + CoA <=> Acetyl-CoA + H2O + Oxaloacetate (R00351, EC 2.3.3.1, 2.3.3.5). Catalysed by citrate synthase: gltA2 (Csp1_20900); 2-methylcitrate synthase: prpC2 (Csp1_21790).
(2) Citrate <=> Isocitrate. Citrate <=> cis-Aconitate + H2O (R01325, EC 4.2.1.3). Catalysed by aconitate hydratase: acn (Csp1_14060). Then: Isocitrate <=> cis-Aconitate + H2O (R01900, EC 4.2.1.3). Catalysed by aconitate hydratase: acn. Alternatively: Citrate <=> Isocitrate (R01324, EC 4.2.1.3). Catalysed by aconitate hydratase: acn.
(3) Isocitrate <=> 2-Oxoglutarate. Isocitrate + NADP+ <=> Oxalosuccinate + NADPH + H+ (R01899, EC 1.1.1.42). Catalysed by isocitrate dehydrogenase: icd (Csp1_07170). Then: Oxalosuccinate <=> 2-Oxoglutarate + CO2 (R00268, EC 1.1.1.42). Catalysed by isocitrate dehydrogenase: icd. Alternatively: Isocitrate + NADP+ <=> 2-Oxoglutarate + CO2 + NADPH + H+ (R00267, EC 1.1.1.42). Catalysed by isocitrate dehydrogenase: icd.
(4) 2-Oxoglutarate + Enzyme N6-(lipoyl)lysine => [Dihydrolipoyllysine-residue succinyltransferase] S-succinyldihydrolipoyllysine. 2-Oxoglutarate + Thiamin diphosphate <=> 3-Carboxy-1-hydroxypropyl-ThPP + CO2 (R00621, EC 1.2.4.2). Catalysed by multifunctional 2-oxoglutarate metabolism enzyme: odhA (Csp1_10100). Then: 3-Carboxy-1-hydroxypropyl-ThPP + Enzyme N6-(lipoyl)lysine <=> [Dihydrolipoyllysine-residue succinyltransferase] S-succinyldihydrolipoyllysine + Thiamin diphosphate (R03316, EC 1.2.4.2). Catalysed by multifunctional 2-oxoglutarate metabolism enzyme: odhA. Alternatively: 2-Oxoglutarate + Enzyme N6-(lipoyl)lysine <=> [Dihydrolipoyllysine-residue succinyltransferase] S-succinyldihydrolipoyllysine + CO2 (R01700, EC 1.2.4.2). Catalysed by multifunctional 2-oxoglutarate metabolism enzyme: odhA.
(5) [Dihydrolipoyllysine-residue succinyltransferase] S-succinyldihydrolipoyllysine => Succinyl-CoA + Enzyme N6-(dihydrolipoyl)lysine. Succinyl-CoA + Enzyme N6-(dihydrolipoyl)lysine <=> CoA + [Dihydrolipoyllysine-residue succinyltransferase] S-succinyldihydrolipoyllysine (R02570, EC 2.3.1.61). Catalysed by multifunctional 2-oxoglutarate metabolism enzyme: odhA.
(6) Enzyme N6-(dihydrolipoyl)lysine <=> Enzyme N6-(lipoyl)lysine. Enzyme N6-(dihydrolipoyl)lysine + NAD+ <=> Enzyme N6-(lipoyl)lysine + NADH + H+ (R07618, EC 1.8.1.4). Catalysed by dihydrolipoyl dehydrogenase: lpd (Csp1_04950), Csp1_18970.
(7) Succinyl-CoA <=> Succinate. Succinyl-CoA + Acetate <=> Acetyl-CoA + Succinate (R10343, EC 2.8.3.18). Catalysed by succinyl-CoA:acetate CoA-transferase: Csp1_21460, Csp1_21470.
(8) Succinate <=> Fumarate. Quinone + Succinate <=> Hydroquinone + Fumarate (R02164, EC 1.3.5.1). Catalysed by succinate dehydrogenase flavoprotein subunit: frdA_1 (Csp1_05020); succinate dehydrogenase iron-sulfur subunit: frdB (Csp1_05030); succinate dehydrogenase cytochrome b subunit: Csp1_05010.
(9) Fumarate <=> (S)-Malate. (S)-Malate <=> Fumarate + H2O (R01082, EC 4.2.1.2). Catalysed by fumarate hydratase, class II: fumC (Csp1_09650).
(10) (S)-Malate <=> Oxaloacetate. (S)-Malate + NAD+ <=> Oxaloacetate + NADH + H+ (R00342, EC 1.1.1.37). Catalysed by malate dehydrogenase: mdh (Csp1_19090). Alternatively: (S)-Malate + Quinone <=> Oxaloacetate + Hydroquinone (R00361, EC 1.1.5.4). Catalysed by malate dehydrogenase (quinone): mqo (Csp1_11970).

Tetrahydrofolate biosynthesis, GTP => THF (module M00126, complete in this genome)
(1) GTP <=> Formamidopyrimidine nucleoside triphosphate. GTP + H2O <=> Formamidopyrimidine nucleoside triphosphate (R00428, EC 3.5.4.16). Catalysed by GTP cyclohydrolase IA: folE (Csp1_22610).
(2) Formamidopyrimidine nucleoside triphosphate <=> 2,5-Diaminopyrimidine nucleoside triphosphate. Formamidopyrimidine nucleoside triphosphate + H2O <=> 2,5-Diaminopyrimidine nucleoside triphosphate + Formate (R05046, EC 3.5.4.16). Catalysed by GTP cyclohydrolase IA: folE.
(3) 2,5-Diaminopyrimidine nucleoside triphosphate <=> 2,5-Diamino-6-(5'-triphosphoryl-3',4'-trihydroxy-2'-oxopentyl)-amino-4-oxopyrimidine (R05048, EC 3.5.4.16). Catalysed by GTP cyclohydrolase IA: folE.
(4) 2,5-Diamino-6-(5'-triphosphoryl-3',4'-trihydroxy-2'-oxopentyl)-amino-4-oxopyrimidine <=> 7,8-Dihydroneopterin 3'-triphosphate. 7,8-Dihydroneopterin 3'-triphosphate + H2O <=> 2,5-Diamino-6-(5'-triphosphoryl-3',4'-trihydroxy-2'-oxopentyl)-amino-4-oxopyrimidine (R04639, EC 3.5.4.16). Catalysed by GTP cyclohydrolase IA: folE.
(5) 7,8-Dihydroneopterin 3'-triphosphate <=> Dihydroneopterin phosphate. Reaction R04638. No gene is listed for this step.
(6) Dihydroneopterin phosphate <=> 7,8-Dihydroneopterin. Reaction R04621. No gene is listed for this step.
  Alternative to steps 5-6: 7,8-Dihydroneopterin 3'-triphosphate <=> 7,8-Dihydroneopterin. 7,8-Dihydroneopterin 3'-triphosphate + 3 H2O <=> 7,8-Dihydroneopterin + 3 Orthophosphate (R04620, EC 3.1.3.1). Catalysed by alkaline phosphatase: phoA (Csp1_01860); alkaline phosphatase D: pld (Csp1_04810).
(7) 7,8-Dihydroneopterin <=> 6-(Hydroxymethyl)-7,8-dihydropterin. 7,8-Dihydroneopterin <=> Glycolaldehyde + 6-(Hydroxymethyl)-7,8-dihydropterin (R03504, EC 4.1.2.25). Catalysed by 7,8-dihydroneopterin aldolase/epimerase/oxygenase: folB (Csp1_22590).
(8) 6-(Hydroxymethyl)-7,8-dihydropterin <=> 6-Hydroxymethyl-7,8-dihydropterin diphosphate. ATP + 6-(Hydroxymethyl)-7,8-dihydropterin <=> AMP + 6-Hydroxymethyl-7,8-dihydropterin diphosphate (R03503, EC 2.7.6.3). Catalysed by 2-amino-4-hydroxy-6-hydroxymethyldihydropteridine diphosphokinase: folK (Csp1_22580).
(9) From the product of step 7: 6-(Hydroxymethyl)-7,8-dihydropterin <=> Dihydropteroate. 6-(Hydroxymethyl)-7,8-dihydropterin + 4-Aminobenzoate <=> Dihydropteroate + H2O (R03066, EC 2.5.1.15). Catalysed by dihydropteroate synthase: folP1 (Csp1_22600).
(10) From the product of step 8: 6-Hydroxymethyl-7,8-dihydropterin diphosphate <=> Dihydropteroate. 6-Hydroxymethyl-7,8-dihydropterin diphosphate + 4-Aminobenzoate <=> Diphosphate + Dihydropteroate (R03067, EC 2.5.1.15). Catalysed by dihydropteroate synthase: folP1.
(11) Dihydropteroate <=> Dihydrofolate. ATP + Dihydropteroate + L-Glutamate <=> ADP + Orthophosphate + Dihydrofolate (R02237, EC 6.3.2.12, 6.3.2.17). Catalysed by dihydrofolate synthase / folylpolyglutamate synthase: folC (Csp1_18930).
(12) Dihydrofolate <=> Tetrahydrofolate. Tetrahydrofolate + NAD+ <=> Dihydrofolate + NADH + H+ (R00936, EC 1.5.1.3). Catalysed by dihydrofolate reductase: folA (Csp1_20740). Alternatively: Tetrahydrofolate + NADP+ <=> Dihydrofolate + NADPH + H+ (R00939, EC 1.5.1.3). Catalysed by dihydrofolate reductase: folA.

De novo purine biosynthesis, PRPP + glutamine => IMP (module M00048, complete in this genome)
(1) 5-Phospho-alpha-D-ribose 1-diphosphate + L-Glutamine <=> 5-Phosphoribosylamine. 5-Phosphoribosylamine + Diphosphate + L-Glutamate <=> L-Glutamine + 5-Phospho-alpha-D-ribose 1-diphosphate + H2O (R01072, EC 2.4.2.14). Catalysed by amidophosphoribosyltransferase: purF (Csp1_06380).
(2) 5-Phosphoribosylamine <=> 5'-Phosphoribosylglycinamide. ATP + 5-Phosphoribosylamine + Glycine <=> ADP + Orthophosphate + 5'-Phosphoribosylglycinamide (R04144, EC 6.3.4.13). Catalysed by phosphoribosylamine---glycine ligase: purD (Csp1_21880).
(3) 5'-Phosphoribosylglycinamide <=> 5'-Phosphoribosyl-N-formylglycinamide. 10-Formyltetrahydrofolate + 5'-Phosphoribosylglycinamide <=> Tetrahydrofolate + 5'-Phosphoribosyl-N-formylglycinamide (R04325, EC 2.1.2.2). Catalysed by phosphoribosylglycinamide formyltransferase 1: purN (Csp1_08380). Alternatively: Formate + ATP + 5'-Phosphoribosylglycinamide <=> ADP + Orthophosphate + 5'-Phosphoribosyl-N-formylglycinamide (R06974, EC 6.3.1.21). Catalysed by phosphoribosylglycinamide formyltransferase 2: purT (Csp1_23120).
(4) 5'-Phosphoribosyl-N-formylglycinamide <=> 2-(Formamido)-N1-(5'-phosphoribosyl)acetamidine. ATP + 5'-Phosphoribosyl-N-formylglycinamide + L-Glutamine + H2O <=> ADP + Orthophosphate + 2-(Formamido)-N1-(5'-phosphoribosyl)acetamidine + L-Glutamate (R04463, EC 6.3.5.3). Catalysed by phosphoribosylformylglycinamidine synthase subunit PurS: purS (Csp1_21690); phosphoribosylformylglycinamidine synthase subunit PurQ / glutaminase: purQ (Csp1_21680); phosphoribosylformylglycinamidine synthase subunit PurL: purL (Csp1_21670).
(5) 2-(Formamido)-N1-(5'-phosphoribosyl)acetamidine <=> Aminoimidazole ribotide. ATP + 2-(Formamido)-N1-(5'-phosphoribosyl)acetamidine <=> ADP + Orthophosphate + Aminoimidazole ribotide (R04208, EC 6.3.3.1). Catalysed by phosphoribosylformylglycinamidine cyclo-ligase: purM (Csp1_21620).
(6) Aminoimidazole ribotide <=> 5-Carboxyamino-1-(5-phospho-D-ribosyl)imidazole. ATP + Aminoimidazole ribotide + HCO3- <=> ADP + Orthophosphate + 5-Carboxyamino-1-(5-phospho-D-ribosyl)imidazole (R07404, EC 6.3.4.18). Catalysed by 5-(carboxyamino)imidazole ribonucleotide synthase: purK (Csp1_07580).
(7) 5-Carboxyamino-1-(5-phospho-D-ribosyl)imidazole <=> 1-(5-Phospho-D-ribosyl)-5-amino-4-imidazolecarboxylate (R07405, EC 5.4.99.18). Catalysed by 5-(carboxyamino)imidazole ribonucleotide mutase: purE (Csp1_07590).
(8) 1-(5-Phospho-D-ribosyl)-5-amino-4-imidazolecarboxylate <=> 1-(5'-Phosphoribosyl)-5-amino-4-(N-succinocarboxamide)-imidazole. ATP + 1-(5-Phospho-D-ribosyl)-5-amino-4-imidazolecarboxylate + L-Aspartate <=> ADP + Orthophosphate + 1-(5'-Phosphoribosyl)-5-amino-4-(N-succinocarboxamide)-imidazole (R04591, EC 6.3.2.6). Catalysed by phosphoribosylaminoimidazole-succinocarboxamide synthase: purC (Csp1_21720).
(9) 1-(5'-Phosphoribosyl)-5-amino-4-(N-succinocarboxamide)-imidazole <=> 1-(5'-Phosphoribosyl)-5-amino-4-imidazolecarboxamide. 1-(5'-Phosphoribosyl)-5-amino-4-(N-succinocarboxamide)-imidazole <=> Fumarate + 1-(5'-Phosphoribosyl)-5-amino-4-imidazolecarboxamide (R04559, EC 4.3.2.2). Catalysed by adenylosuccinate lyase: purB (Csp1_21830).
(10) 1-(5'-Phosphoribosyl)-5-amino-4-imidazolecarboxamide <=> 1-(5'-Phosphoribosyl)-5-formamido-4-imidazolecarboxamide. 10-Formyltetrahydrofolate + 1-(5'-Phosphoribosyl)-5-amino-4-imidazolecarboxamide <=> Tetrahydrofolate + 1-(5'-Phosphoribosyl)-5-formamido-4-imidazolecarboxamide (R04560, EC 2.1.2.3). Catalysed by phosphoribosylaminoimidazolecarboxamide formyltransferase / IMP cyclohydrolase: purH (Csp1_08390).
(11) 1-(5'-Phosphoribosyl)-5-formamido-4-imidazolecarboxamide <=> IMP. IMP + H2O <=> 1-(5'-Phosphoribosyl)-5-formamido-4-imidazolecarboxamide (R01127, EC 3.5.4.10). Catalysed by phosphoribosylaminoimidazolecarboxamide formyltransferase / IMP cyclohydrolase: purH.

Pentose phosphate pathway (Pentose phosphate cycle) (module M00004, complete in this genome)
(1) beta-D-Glucose 6-phosphate <=> D-Glucono-1,5-lactone 6-phosphate. beta-D-Glucose 6-phosphate + NADP+ <=> D-Glucono-1,5-lactone 6-phosphate + NADPH + H+ (R02736, EC 1.1.1.363, 1.1.1.49). Catalysed by glucose-6-phosphate 1-dehydrogenase: zwf2 (Csp1_13810). Alternatively: beta-D-Glucose 6-phosphate + NAD+ <=> D-Glucono-1,5-lactone 6-phosphate + NADH + H+ (R10907, EC 1.1.1.363). Catalysed by glucose-6-phosphate 1-dehydrogenase: zwf2.
(2) D-Glucono-1,5-lactone 6-phosphate <=> 6-Phospho-D-gluconate. D-Glucono-1,5-lactone 6-phosphate + H2O <=> 6-Phospho-D-gluconate (R02035, EC 3.1.1.31). Catalysed by 6-phosphogluconolactonase: pgl (Csp1_13790).
(3) 6-Phospho-D-gluconate <=> D-Ribulose 5-phosphate. 6-Phospho-D-gluconate + NADP+ <=> D-Ribulose 5-phosphate + CO2 + NADPH + H+ (R01528, EC 1.1.1.44). Catalysed by 6-phosphogluconate dehydrogenase: gndA (Csp1_14770). Alternatively: 6-Phospho-D-gluconate + NAD+ <=> D-Ribulose 5-phosphate + CO2 + NADH + H+ (R10221, EC 1.1.1.343). Catalysed by 6-phosphogluconate dehydrogenase: gndA.
(4) D-Ribulose 5-phosphate <=> D-Xylulose 5-phosphate (R01529, EC 5.1.3.1). Catalysed by ribulose-phosphate 3-epimerase: rpe (Csp1_13640).
(5) From the product of step 3: D-Ribulose 5-phosphate <=> D-Ribose 5-phosphate. D-Ribose 5-phosphate <=> D-Ribulose 5-phosphate (R01056, EC 5.3.1.6). Catalysed by ribose 5-phosphate isomerase B: rpiB (Csp1_19260).
(6) D-Ribose 5-phosphate + D-Xylulose 5-phosphate <=> Sedoheptulose 7-phosphate + D-Glyceraldehyde 3-phosphate. Sedoheptulose 7-phosphate + D-Glyceraldehyde 3-phosphate <=> D-Ribose 5-phosphate + D-Xylulose 5-phosphate (R01641, EC 2.2.1.1). Catalysed by transketolase: tkt (Csp1_13830).
(7) Sedoheptulose 7-phosphate + D-Glyceraldehyde 3-phosphate <=> D-Erythrose 4-phosphate + D-Fructose 6-phosphate (R08575, EC 2.2.1.2). Catalysed by transaldolase: tal (Csp1_13820).
(8) D-Erythrose 4-phosphate + D-Xylulose 5-phosphate <=> D-Fructose 6-phosphate + D-Glyceraldehyde 3-phosphate. D-Fructose 6-phosphate + D-Glyceraldehyde 3-phosphate <=> D-Erythrose 4-phosphate + D-Xylulose 5-phosphate (R01067, EC 2.2.1.1). Catalysed by transketolase: tkt.
(9) D-Fructose 6-phosphate <=> alpha-D-Glucose 6-phosphate. alpha-D-Glucose 6-phosphate <=> D-Fructose 6-phosphate (R13199, EC 5.3.1.9). Catalysed by glucose-6-phosphate isomerase: pgi (Csp1_20520).
(10) alpha-D-Glucose 6-phosphate <=> beta-D-Glucose 6-phosphate (R02739, EC 5.3.1.9). Catalysed by glucose-6-phosphate isomerase: pgi.

Valine/isoleucine biosynthesis, pyruvate => valine / 2-oxobutanoate => isoleucine (module M00019, complete in this genome)
(1) Pyruvate <=> (S)-2-Acetolactate. (S)-2-Acetolactate + CO2 <=> 2 Pyruvate (R00226, EC 2.2.1.6). Catalysed by acetolactate synthase I/II/III large subunit: ilvB1 (Csp1_10760), aruI (Csp1_22010); acetolactate synthase I/III small subunit: ilvH (Csp1_10770).
(2) (S)-2-Acetolactate <=> 3-Hydroxy-3-methyl-2-oxobutanoic acid (R05071, EC 1.1.1.86). Catalysed by ketol-acid reductoisomerase: ilvC (Csp1_10780).
(3) 3-Hydroxy-3-methyl-2-oxobutanoic acid => (R)-2,3-Dihydroxy-3-methylbutanoate. (R)-2,3-Dihydroxy-3-methylbutanoate + NADP+ <=> 3-Hydroxy-3-methyl-2-oxobutanoic acid + NADPH + H+ (R04440, EC 1.1.1.86). Catalysed by ketol-acid reductoisomerase: ilvC.
  Alternative to steps 2-3: (S)-2-Acetolactate => (R)-2,3-Dihydroxy-3-methylbutanoate. (R)-2,3-Dihydroxy-3-methylbutanoate + NADP+ <=> (S)-2-Acetolactate + NADPH + H+ (R04439, EC 1.1.1.86). Catalysed by ketol-acid reductoisomerase: ilvC.
(4) (R)-2,3-Dihydroxy-3-methylbutanoate <=> 3-Methyl-2-oxobutanoic acid. (R)-2,3-Dihydroxy-3-methylbutanoate <=> 3-Methyl-2-oxobutanoic acid + H2O (R04441, EC 4.2.1.9). Catalysed by dihydroxy-acid dehydratase: ilvD (Csp1_10730).
(5) 3-Methyl-2-oxobutanoic acid <=> L-Valine. L-Valine + 2-Oxoglutarate <=> 3-Methyl-2-oxobutanoic acid + L-Glutamate (R01214, EC 2.6.1.42). Catalysed by branched-chain amino acid aminotransferase: ilvE (Csp1_16880).
(6) New starting compound: 2-Oxobutanoate <=> (S)-2-Aceto-2-hydroxybutanoate. Pyruvate + 2-Oxobutanoate <=> (S)-2-Aceto-2-hydroxybutanoate + CO2 (R08648, EC 2.2.1.6). Catalysed by acetolactate synthase I/II/III large subunit: ilvB1, aruI; acetolactate synthase I/III small subunit: ilvH.
(7) (S)-2-Aceto-2-hydroxybutanoate <=> (R)-3-Hydroxy-3-methyl-2-oxopentanoate (R05069, EC 1.1.1.86). Catalysed by ketol-acid reductoisomerase: ilvC.
(8) (R)-3-Hydroxy-3-methyl-2-oxopentanoate => (R)-2,3-Dihydroxy-3-methylpentanoate. (R)-2,3-Dihydroxy-3-methylpentanoate + NADP+ <=> (R)-3-Hydroxy-3-methyl-2-oxopentanoate + NADPH + H+ (R05068, EC 1.1.1.86). Catalysed by ketol-acid reductoisomerase: ilvC.
(9) (R)-2,3-Dihydroxy-3-methylpentanoate <=> (S)-3-Methyl-2-oxopentanoic acid. (R)-2,3-Dihydroxy-3-methylpentanoate <=> (S)-3-Methyl-2-oxopentanoic acid + H2O (R05070, EC 4.2.1.9). Catalysed by dihydroxy-acid dehydratase: ilvD.
(10) (S)-3-Methyl-2-oxopentanoic acid <=> L-Isoleucine. L-Isoleucine + 2-Oxoglutarate <=> (S)-3-Methyl-2-oxopentanoic acid + L-Glutamate (R02199, EC 2.6.1.42). Catalysed by branched-chain amino acid aminotransferase: ilvE.

Glycolysis (Embden-Meyerhof pathway), glucose => pyruvate (module M00001, complete in this genome)
(1) alpha-D-Glucose <=> alpha-D-Glucose 6-phosphate. ATP + alpha-D-Glucose <=> ADP + alpha-D-Glucose 6-phosphate (R01786, EC 2.7.1.2). Catalysed by glucokinase: glkA (Csp1_16720). Alternatively: Polyphosphate + alpha-D-Glucose <=> Polyphosphate + alpha-D-Glucose 6-phosphate (R02189, EC 2.7.1.63). Catalysed by polyphosphate glucokinase: ppgK (Csp1_12710).
(2) alpha-D-Glucose 6-phosphate <=> D-Fructose 6-phosphate. Reaction R13199 (pgi), as in step 9 of module M00004.
(3) D-Fructose 6-phosphate <=> D-Fructose 1,6-bisphosphate. ATP + D-Fructose 6-phosphate <=> ADP + D-Fructose 1,6-bisphosphate (R00756, EC 2.7.1.11). Catalysed by 6-phosphofructokinase 2: lacC (Csp1_08320); ATP-dependent phosphofructokinase / diphosphate-dependent phosphofructokinase: pfkA (Csp1_10630).
(4) D-Fructose 1,6-bisphosphate <=> Glycerone phosphate + D-Glyceraldehyde 3-phosphate (R01068, EC 4.1.2.13). Catalysed by fructose-bisphosphate aldolase, class II: fba (Csp1_23480).
(5) Glycerone phosphate <=> D-Glyceraldehyde 3-phosphate. D-Glyceraldehyde 3-phosphate <=> Glycerone phosphate (R01015, EC 5.3.1.1). Catalysed by triosephosphate isomerase (TIM): tpiA (Csp1_13760).
(6) D-Glyceraldehyde 3-phosphate <=> 3-Phospho-D-glyceroyl phosphate. D-Glyceraldehyde 3-phosphate + Orthophosphate + NAD+ <=> 3-Phospho-D-glyceroyl phosphate + NADH + H+ (R01061, EC 1.2.1.12). Catalysed by glyceraldehyde 3-phosphate dehydrogenase (phosphorylating): gap2 (Csp1_10120), gap (Csp1_13740).
(7) 3-Phospho-D-glyceroyl phosphate <=> 3-Phospho-D-glycerate. ATP + 3-Phospho-D-glycerate <=> ADP + 3-Phospho-D-glyceroyl phosphate (R01512, EC 2.7.2.3). Catalysed by phosphoglycerate kinase: pgk (Csp1_13750).
(8) 3-Phospho-D-glycerate <=> 2-Phospho-D-glycerate. 2-Phospho-D-glycerate <=> 3-Phospho-D-glycerate (R01518, EC 5.4.2.11). Catalysed by 2,3-bisphosphoglycerate-dependent phosphoglycerate mutase: gpmA_1 (Csp1_05130).
(9) 2-Phospho-D-glycerate <=> Phosphoenolpyruvate. 2-Phospho-D-glycerate <=> Phosphoenolpyruvate + H2O (R00658, EC 4.2.1.11). Catalysed by enolase 1/2/3: eno (Csp1_09160).
(10) Phosphoenolpyruvate <=> Pyruvate. ATP + Pyruvate <=> ADP + Phosphoenolpyruvate (R00200, EC 2.7.1.40). Catalysed by pyruvate kinase: pyk (Csp1_15960).

Histidine biosynthesis, PRPP => histidine (module M00026, complete in this genome)
(1) 5-Phospho-alpha-D-ribose 1-diphosphate <=> 1-(5-Phospho-D-ribosyl)-ATP. 1-(5-Phospho-D-ribosyl)-ATP + Diphosphate <=> ATP + 5-Phospho-alpha-D-ribose 1-diphosphate (R01071, EC 2.4.2.17). Catalysed by ATP phosphoribosyltransferase: hisG (Csp1_14210).
(2) 1-(5-Phospho-D-ribosyl)-ATP <=> Phosphoribosyl-AMP. 1-(5-Phospho-D-ribosyl)-ATP + H2O <=> Phosphoribosyl-AMP + Diphosphate (R04035, EC 3.6.1.31). Catalysed by phosphoribosyl-ATP pyrophosphohydrolase: hisE (Csp1_14200).
(3) Phosphoribosyl-AMP <=> 5-(5-Phospho-D-ribosylaminoformimino)-1-(5-phosphoribosyl)-imidazole-4-carboxamide. Phosphoribosyl-AMP + H2O <=> 5-(5-Phospho-D-ribosylaminoformimino)-1-(5-phosphoribosyl)-imidazole-4-carboxamide (R04037, EC 3.5.4.19). Catalysed by phosphoribosyl-AMP cyclohydrolase: hisI (Csp1_16030).
(4) 5-(5-Phospho-D-ribosylaminoformimino)-1-(5-phosphoribosyl)-imidazole-4-carboxamide <=> N-(5'-Phospho-D-1'-ribulosylformimino)-5-amino-1-(5''-phospho-D-ribosyl)-4-imidazolecarboxamide (R04640, EC 5.3.1.16). Catalysed by phosphoribosyl isomerase A: priA_2 (Csp1_16060).
(5) N-(5'-Phospho-D-1'-ribulosylformimino)-5-amino-1-(5''-phospho-D-ribosyl)-4-imidazolecarboxamide <=> D-erythro-1-(Imidazol-4-yl)glycerol 3-phosphate. N-(5'-Phospho-D-1'-ribulosylformimino)-5-amino-1-(5''-phospho-D-ribosyl)-4-imidazolecarboxamide + L-Glutamine <=> D-erythro-1-(Imidazol-4-yl)glycerol 3-phosphate + 1-(5'-Phosphoribosyl)-5-amino-4-imidazolecarboxamide + L-Glutamate (R04558, EC 4.3.2.10). Catalysed by imidazole glycerol-phosphate synthase subunit HisF: hisF (Csp1_16040); imidazole glycerol-phosphate synthase subunit HisH: hisH (Csp1_16070).
(6) D-erythro-1-(Imidazol-4-yl)glycerol 3-phosphate <=> 3-(Imidazol-4-yl)-2-oxopropyl phosphate. D-erythro-1-(Imidazol-4-yl)glycerol 3-phosphate <=> 3-(Imidazol-4-yl)-2-oxopropyl phosphate + H2O (R03457, EC 4.2.1.19). Catalysed by imidazoleglycerol-phosphate dehydratase: hisB (Csp1_16090).
(7) 3-(Imidazol-4-yl)-2-oxopropyl phosphate <=> L-Histidinol phosphate. L-Histidinol phosphate + 2-Oxoglutarate <=> 3-(Imidazol-4-yl)-2-oxopropyl phosphate + L-Glutamate (R03243, EC 2.6.1.9). Catalysed by histidinol-phosphate aminotransferase: pat (Csp1_03620), hisC (Csp1_16100).
(8) L-Histidinol phosphate <=> L-Histidinol. L-Histidinol phosphate + H2O <=> L-Histidinol + Orthophosphate (R03013, EC 3.1.3.15). Catalysed by histidinol-phosphatase: hisN (Csp1_20510).
(9) L-Histidinol <=> L-Histidinal. L-Histidinol + NAD+ <=> L-Histidinal + NADH + H+ (R03012, EC 1.1.1.23). Catalysed by histidinol dehydrogenase: hisD (Csp1_16110).
(10) L-Histidinal <=> L-Histidine. L-Histidinal + H2O + NAD+ <=> L-Histidine + NADH + H+ (R01163, EC 1.1.1.23). Catalysed by histidinol dehydrogenase: hisD.

Lysine biosynthesis, succinyl-DAP pathway, aspartate => lysine (module M00016, complete in this genome)
(1) L-Aspartate <=> 4-Phospho-L-aspartate. ATP + L-Aspartate <=> ADP + 4-Phospho-L-aspartate (R00480, EC 2.7.2.4). Catalysed by aspartate kinase: lysC (Csp1_04380).
(2) 4-Phospho-L-aspartate <=> L-Aspartate 4-semialdehyde. L-Aspartate 4-semialdehyde + Orthophosphate + NADP+ <=> 4-Phospho-L-aspartate + NADPH + H+ (R02291, EC 1.2.1.11). Catalysed by aspartate-semialdehyde dehydrogenase: asd (Csp1_04390).
(3) L-Aspartate 4-semialdehyde <=> (2S,4S)-4-Hydroxy-2,3,4,5-tetrahydrodipicolinate. L-Aspartate 4-semialdehyde + Pyruvate <=> (2S,4S)-4-Hydroxy-2,3,4,5-tetrahydrodipicolinate + H2O (R10147, EC 4.3.3.7). Catalysed by 4-hydroxy-tetrahydrodipicolinate synthase: dapA_1 (Csp1_12190), dapA_2 (Csp1_19740).
(4) (2S,4S)-4-Hydroxy-2,3,4,5-tetrahydrodipicolinate <=> 2,3,4,5-Tetrahydrodipicolinate. 2,3,4,5-Tetrahydrodipicolinate + NAD+ + H2O <=> (2S,4S)-4-Hydroxy-2,3,4,5-tetrahydrodipicolinate + NADH + H+ (R04198, EC 1.17.1.8). Catalysed by 4-hydroxy-tetrahydrodipicolinate reductase: dapB (Csp1_12170). Alternatively: 2,3,4,5-Tetrahydrodipicolinate + NADP+ + H2O <=> (2S,4S)-4-Hydroxy-2,3,4,5-tetrahydrodipicolinate + NADPH + H+ (R04199, EC 1.17.1.8). Catalysed by 4-hydroxy-tetrahydrodipicolinate reductase: dapB.
(5) 2,3,4,5-Tetrahydrodipicolinate <=> N-Succinyl-2-L-amino-6-oxoheptanedioate. Succinyl-CoA + 2,3,4,5-Tetrahydrodipicolinate + H2O <=> CoA + N-Succinyl-2-L-amino-6-oxoheptanedioate (R04365, EC 2.3.1.117). Catalysed by 2,3,4,5-tetrahydropyridine-2,6-dicarboxylate N-succinyltransferase: dapD (Csp1_09920).
(6) N-Succinyl-2-L-amino-6-oxoheptanedioate <=> N-Succinyl-LL-2,6-diaminoheptanedioate. N-Succinyl-LL-2,6-diaminoheptanedioate + 2-Oxoglutarate <=> N-Succinyl-2-L-amino-6-oxoheptanedioate + L-Glutamate (R04475, EC 2.6.1.17). Catalysed by acetylornithine/N-succinyldiaminopimelate aminotransferase: argD (Csp1_15270); N-succinyldiaminopimelate aminotransferase: dapC (Csp1_21240).
(7) N-Succinyl-LL-2,6-diaminoheptanedioate <=> LL-2,6-Diaminoheptanedioate. N-Succinyl-LL-2,6-diaminoheptanedioate + H2O <=> Succinate + LL-2,6-Diaminoheptanedioate (R02734, EC 3.5.1.18). Catalysed by succinyl-diaminopimelate desuccinylase: dapE_1 (Csp1_09940).
(8) LL-2,6-Diaminoheptanedioate <=> meso-2,6-Diaminoheptanedioate (R02735, EC 5.1.1.7). Catalysed by diaminopimelate epimerase: dapF (Csp1_12420).
(9) meso-2,6-Diaminoheptanedioate <=> L-Lysine. meso-2,6-Diaminoheptanedioate <=> L-Lysine + CO2 (R00451, EC 4.1.1.20). Catalysed by diaminopimelate decarboxylase: lysA_1 (Csp1_04600), lysA_2 (Csp1_10220).

Gluconeogenesis, oxaloacetate => fructose-6P (module M00003, complete in this genome)
(1) Oxaloacetate <=> Phosphoenolpyruvate. GTP + Oxaloacetate <=> GDP + Phosphoenolpyruvate + CO2 (R00431, EC 4.1.1.32). Catalysed by phosphoenolpyruvate carboxykinase (GTP): pckG_1 (Csp1_24850), pckG_2 (Csp1_25270). Alternatively: ITP + Oxaloacetate <=> IDP + Phosphoenolpyruvate + CO2 (R00726, EC 4.1.1.32). Catalysed by phosphoenolpyruvate carboxykinase (GTP): pckG_1, pckG_2.
(2) Phosphoenolpyruvate <=> 2-Phospho-D-glycerate. Reaction R00658 (eno), as in step 9 of module M00001.
